One subsystem of AGORA2 Enterobacter cloacae subsp cloacae ATCC 13047, a genome-scale metabolic model of Enterobacter cloacae subsp cloacae ATCC 13047, version 2.01: 5 reactions and 6 genes.

1. Propanoate:CoA ligase (AMP-forming) irreversible
   ATP + H+ + Propionate -> Propinol adenylate + Diphosphate  (cytosol)
   Genes: ECL_00330

2. Propinol Adenylate:Coa Ligase (AMP-Forming) Ec:6.2.1.17 Ec:6.2.1.1
   Propinol adenylate + CoA <-> AMP + H+ + Propanoyl-CoA  (cytosol)
   Genes: ECL_00330

3. ATP:(R)-Glycerate 3-Phosphotransferase Ec:2.7.1.31
   ATP + D-glycerate -> 3-Phospho-D-glycerate + ADP + H+  (cytosol)
   Genes: ECL_04119 or (ECL_03748 or ECL_02315 or YP_003614231.1)

4. Isocitrate:NADP+ Oxidoreductase (Decarboxylating) Ec:1.1.1.42
   Isocitrate + NADP+ <-> oxalatosuccinate(3-) + H+ + NADPH  (cytosol)
   Genes: ECL_02498

5. Oxalosuccinate:NADP+ Oxidoreductase (Decarboxylating) Ec:1.1.1.42
   oxalatosuccinate(3-) + H+ -> 2-Oxoglutarate + CO2  (cytosol)
   Genes: ECL_02498

Subsystem: Unassigned